KBase model GCF_000013665.1: Pantothenate and CoA biosynthesis
Organism: Saccharophagus degradans 2-40
11 reactions and 7 genes.
The model file names no subsystems; reactions are grouped by the subsystem or pathway that their identifiers have in BiGG, VMH, KEGG or MetaCyc, so a group may be only a fragment of its pathway.

reaction | equation | compartment | EC | gene rule | PMID
ATP:pantothenate 4'-phosphotransferase | ATP + PAN ⇌ ADP + H+ + 4-phosphopantothenate | cytosol | 2.7.1.33 | SDE_RS04815 | -
(R)-4'-Phosphopantothenate:L-cysteine ligase | CTP + L-Cysteine + 4-phosphopantothenate → PPi + CMP + 2 H+ + (R)-4'-Phosphopantothenoyl-L-cysteine | cytosol | 6.3.2.5 | coaBC | -
N-[(R)-4'-Phosphopantothenoyl]-L-cysteine carboxy-lyase | H+ + (R)-4'-Phosphopantothenoyl-L-cysteine → CO2 + Phosphopantetheine | cytosol | 4.1.1.36 | coaBC | -
ATP:pantetheine-4'-phosphate adenylyltransferase | ATP + Phosphopantetheine ⇌ PPi + Dephospho-CoA | cytosol | 2.7.7.3 | coaD | -
ATP:dephospho-CoA 3'-phosphotransferase | ATP + Dephospho-CoA → ADP + CoA + H+ | cytosol | 2.7.1.24 | coaE | -
(R)-4'-Phosphopantothenate:L-cysteine ligase | ATP + L-Cysteine + 4-phosphopantothenate → PPi + AMP + 2 H+ + (R)-4'-Phosphopantothenoyl-L-cysteine | cytosol | 6.3.2.5, 6.3.2.51 | coaBC | -
(R)-Pantoate:NADP+ 2-oxidoreductase | NADP + Pantoate ⇌ NADPH + H+ + 2-Dehydropantoate | cytosol | 1.1.1.169 | ilvC | -
5,10-Methylenetetrahydrofolate:3-methyl-2-oxobutanoate hydroxymethyltransferase | H2O + 3-Methyl-2-oxobutanoate + 5-10-Methylenetetrahydrofolate ⇌ Tetrahydrofolate + 2-Dehydropantoate | cytosol | 2.1.2.11 | panB | -
2,3-Dihydroxy-3-methylbutanoate:NADP+ oxidoreductase (isomerizing) | NADPH + H+ + ALCTT ⇌ NADP + 2,3-Dihydroxy-isovalerate | cytosol | 1.1.1.86 | ilvC | -
2,3-Dihydroxy-3-methylbutanoate hydro-lyase | 2,3-Dihydroxy-isovalerate → H2O + 3-Methyl-2-oxobutanoate | cytosol | 4.2.1.9 | ilvD | -
CoA:apo-[acyl-carrier-protein] pantetheinephosphotransferase | CoA + apo-ACP → Adenosine 3-5-bisphosphate + ACP | cytosol | 2.7.8.-, 2.7.8.7 | - | -